AGORA2 Escherichia coli 8 0566: Transport, periplasmatic (part 3 of 5)
Organism: Escherichia coli 8 0566
1159 reactions.

456. Dihydroxyvoriconazole Glucuronide diffusion extracellular to periplasm
   Dihydroxyvoriconazole Glucuronide [extracellular space] ⇌ Dihydroxyvoriconazole Glucuronide [periplasm]

457. Glucuronate transport in via proton symport Dihydroxyvoriconazole Glucuronide, periplasmatic
   Dihydroxyvoriconazole Glucuronide [periplasm] + H+ [periplasm] → Dihydroxyvoriconazole Glucuronide [cytosol] + H+ [cytosol]

458. beta-glucuronidase reaction product export Dihydroxyvoriconazole, periplasmatic
   Dihydroxyvoriconazole [cytosol] → Dihydroxyvoriconazole [periplasm]

459. Dihydroxyvoriconazole diffusion extracellular to periplasm
   Dihydroxyvoriconazole [extracellular space] ⇌ Dihydroxyvoriconazole [periplasm]

460. 2-deoxy-D-ribose diffusion extracellular to periplasm
   2-deoxy-D-ribose [extracellular space] ⇌ 2-deoxy-D-ribose [periplasm]

461. Deoxyribose transport via ABC system, periplasmatic
   ATP [cytosol] + 2-deoxy-D-ribose [periplasm] + H2O [cytosol] → ADP [cytosol] + 2-deoxy-D-ribose [cytosol] + H+ [cytosol] + phosphate [cytosol]

462. Deoxyuridine diffusion extracellular to periplasm
   Deoxyuridine [extracellular space] ⇌ Deoxyuridine [periplasm]

463. deoxyuridine transport in via proton symport, periplasmatic
   Deoxyuridine [periplasm] + H+ [periplasm] → Deoxyuridine [cytosol] + H+ [cytosol]

464. Dextrorphan O-Glucuronide diffusion extracellular to periplasm
   Dextrorphan O-Glucuronide [extracellular space] ⇌ Dextrorphan O-Glucuronide [periplasm]

465. Glucuronate transport in via proton symport Dextrorphan O-Glucuronide, periplasmatic
   Dextrorphan O-Glucuronide [periplasm] + H+ [periplasm] → Dextrorphan O-Glucuronide [cytosol] + H+ [cytosol]

466. beta-glucuronidase reaction product export Dextrorphan, periplasmatic
   Dextrorphan [cytosol] → Dextrorphan [periplasm]

467. Dextrorphan diffusion extracellular to periplasm
   Dextrorphan [extracellular space] ⇌ Dextrorphan [periplasm]

468. Efavirenz Glucuronide diffusion extracellular to periplasm
   Efavirenz Glucuronide [extracellular space] ⇌ Efavirenz Glucuronide [periplasm]

469. Glucuronate transport in via proton symport Efavirenz Glucuronide, periplasmatic
   Efavirenz Glucuronide [periplasm] + H+ [periplasm] → Efavirenz Glucuronide [cytosol] + H+ [cytosol]

470. beta-glucuronidase reaction product export Efavirenz, periplasmatic
   Efavirenz [cytosol] → Efavirenz [periplasm]

471. Efavirenz diffusion extracellular to periplasm
   Efavirenz [extracellular space] ⇌ Efavirenz [periplasm]

472. Eltrombopag Glucuronide (M2) diffusion extracellular to periplasm
   Eltrombopag Glucuronide (M2) [extracellular space] ⇌ Eltrombopag Glucuronide (M2) [periplasm]

473. Glucuronate transport in via proton symport Eltrombopag Glucuronide (M2), periplasmatic
   Eltrombopag Glucuronide (M2) [periplasm] + H+ [periplasm] → Eltrombopag Glucuronide (M2) [cytosol] + H+ [cytosol]

474. Eltrombopag M3 (Glucuronide Conjugate) diffusion extracellular to periplasm
   Eltrombopag M3 (Glucuronide Conjugate) [extracellular space] ⇌ Eltrombopag M3 (Glucuronide Conjugate) [periplasm]

475. Glucuronate transport in via proton symport Eltrombopag M3 (Glucuronide Conjugate), periplasmatic
   Eltrombopag M3 (Glucuronide Conjugate) [periplasm] + H+ [periplasm] → Eltrombopag M3 (Glucuronide Conjugate) [cytosol] + H+ [cytosol]

476. Eltrombopag M4 (Glucuronide Conjugate) diffusion extracellular to periplasm
   Eltrombopag M4 (Glucuronide Conjugate) [extracellular space] ⇌ Eltrombopag M4 (Glucuronide Conjugate) [periplasm]

477. Glucuronate transport in via proton symport Eltrombopag M4 (Glucuronide Conjugate), periplasmatic
   Eltrombopag M4 (Glucuronide Conjugate) [periplasm] + H+ [periplasm] → Eltrombopag M4 (Glucuronide Conjugate) [cytosol] + H+ [cytosol]

478. beta-glucuronidase reaction product export Eltrombopag, periplasmatic
   Eltrombopag [cytosol] → Eltrombopag [periplasm]

479. Eltrombopag diffusion extracellular to periplasm
   Eltrombopag [extracellular space] ⇌ Eltrombopag [periplasm]

480. 17beta-estradiol 3-glucosiduronic acid diffusion extracellular to periplasm
   17beta-estradiol 3-glucosiduronic acid [extracellular space] ⇌ 17beta-estradiol 3-glucosiduronic acid [periplasm]

481. Glucuronate transport in via proton symport estradiol-17-glucuronide, periplasmatic
   17beta-estradiol 3-glucosiduronic acid [periplasm] + H+ [periplasm] → 17beta-estradiol 3-glucosiduronic acid [cytosol] + H+ [cytosol]

482. beta-glucuronidase reaction product export estradiol, periplasmatic
   Estradiol c [cytosol] → Estradiol c [periplasm]

483. estradiol diffusion extracellular to periplasm
   Estradiol c [extracellular space] ⇌ Estradiol c [periplasm]

484. 16-Glucuronide-estriol diffusion extracellular to periplasm
   16-Glucuronide-estriol [extracellular space] ⇌ 16-Glucuronide-estriol [periplasm]

485. Glucuronate transport in via proton symport estriol-16-glucuronide, periplasmatic
   16-Glucuronide-estriol [periplasm] + H+ [periplasm] → 16-Glucuronide-estriol [cytosol] + H+ [cytosol]

486. beta-glucuronidase reaction product export estriol, periplasmatic
   Estriol c [cytosol] → Estriol c [periplasm]

487. estriol diffusion extracellular to periplasm
   Estriol c [extracellular space] ⇌ Estriol c [periplasm]

488. estrone 3-glucosiduronic acid diffusion extracellular to periplasm
   estrone 3-glucosiduronic acid [extracellular space] ⇌ estrone 3-glucosiduronic acid [periplasm]

489. Glucuronate transport in via proton symport Estrone-3-glucuronide, periplasmatic
   estrone 3-glucosiduronic acid [periplasm] + H+ [periplasm] → estrone 3-glucosiduronic acid [cytosol] + H+ [cytosol]

490. estrone diffusion extracellular to periplasm
   Estrone cytosol [extracellular space] ⇌ Estrone cytosol [periplasm]

491. beta-glucuronidase reaction product export estrone, periplasmatic
   Estrone cytosol [cytosol] → Estrone cytosol [periplasm]

492. etha[c] diffusion extracellular to periplasm
   Ethanolamine [extracellular space] ⇌ Ethanolamine [periplasm]

493. Ethanolamine transport in via proton symport, periplasmatic
   Ethanolamine [periplasm] + H+ [periplasm] → Ethanolamine [cytosol] + H+ [cytosol]

494. ethanesulfonate diffusion extracellular to periplasm
   ethanesulfonate [extracellular space] ⇌ ethanesulfonate [periplasm]

495. ethanesulfonate transport via ABC system, periplasmatic
   ATP [cytosol] + ethanesulfonate [periplasm] + H2O [cytosol] → ADP [cytosol] + ethanesulfonate [cytosol] + H+ [cytosol] + phosphate [cytosol]

496. ethanol diffusion extracellular to periplasm
   Ethanol [extracellular space] ⇌ Ethanol [periplasm]

497. ethanol reversible transport via proton symport, periplasmatic
   Ethanol [periplasm] + H+ [periplasm] ⇌ Ethanol [cytosol] + H+ [cytosol]

498. Ezetimibe Glucuronide diffusion extracellular to periplasm
   Ezetimibe Glucuronide [extracellular space] ⇌ Ezetimibe Glucuronide [periplasm]

499. Glucuronate transport in via proton symport Ezetimibe Glucuronide, periplasmatic
   Ezetimibe Glucuronide [periplasm] + H+ [periplasm] → Ezetimibe Glucuronide [cytosol] + H+ [cytosol]

500. beta-glucuronidase reaction product export Ezetimibe, periplasmatic
   Ezetimibe [cytosol] → Ezetimibe [periplasm]

501. Ezetimibe diffusion extracellular to periplasm
   Ezetimibe [extracellular space] ⇌ Ezetimibe [periplasm]

502. formaldehyde diffusion extracellular to periplasm
   formaldehyde [extracellular space] ⇌ formaldehyde [periplasm]

503. Free Diffusion, periplasmatic
   formaldehyde [periplasm] ⇌ formaldehyde [cytosol]

504. 5-Fluorocytosine diffusion extracellular to periplasm
   5-Fluorocytosine [extracellular space] ⇌ 5-Fluorocytosine [periplasm]

505. 5-fluorocytosine transport via Faciliated Diffusion, periplasmatic
   5-Fluorocytosine [periplasm] ⇌ 5-Fluorocytosine [cytosol]

506. Fe2+ diffusion extracellular to periplasm
   Fe2+ [extracellular space] ⇌ Fe2+ [periplasm]

507. iron (II) transport via ABC system, periplasmatic
   ATP [cytosol] + Fe2+ [periplasm] + H2O [cytosol] → ADP [cytosol] + Fe2+ [cytosol] + H+ [cytosol] + phosphate [cytosol]

508. Fe3+ diffusion extracellular to periplasm
   Fe3+ [extracellular space] ⇌ Fe3+ [periplasm]

509. iron (III) transport via ABC system, periplasmatic, EC 3.6.3.30
   ATP [cytosol] + Fe3+ [periplasm] + H2O [cytosol] → ADP [cytosol] + Fe3+ [cytosol] + H+ [cytosol] + phosphate [cytosol]

510. iron III transport, periplasmatic
   Fe3+ [periplasm] → Fe3+ [cytosol]

511. Ferrichrome diffusion extracellular to periplasm
   Ferrichrome [extracellular space] ⇌ Ferrichrome [periplasm]

512. Ferrichrome transport via ABC module, periplasmatic, EC 3.6.3.34
   ATP [cytosol] + Ferrichrome [periplasm] + H2O [cytosol] → ADP [cytosol] + Ferrichrome [cytosol] + H+ [cytosol] + phosphate [cytosol]

513. Folate secretion, periplasmatic
   Folate [cytosol] → Folate [periplasm]

514. Folate diffusion extracellular to periplasm
   Folate [extracellular space] ⇌ Folate [periplasm]

515. Formate diffusion extracellular to periplasm
   Formate [extracellular space] ⇌ Formate [periplasm]

516. formate transport in via proton symport, periplasmatic
   Formate [periplasm] + H+ [periplasm] ⇌ Formate [cytosol] + H+ [cytosol]

517. D-Fructuronate diffusion extracellular to periplasm
   D-Fructuronate [extracellular space] ⇌ D-Fructuronate [periplasm]

518. D-fructuronate transport via proton symport, reversible, periplasmatic
   D-Fructuronate [periplasm] + H+ [periplasm] ⇌ D-Fructuronate [cytosol] + H+ [cytosol]

519. D-Fructose diffusion extracellular to periplasm
   D-Fructose [extracellular space] ⇌ D-Fructose [periplasm]

520. D-fructose transport via PEP:Pyr PTS, periplasmatic
   D-Fructose [periplasm] + Phosphoenolpyruvate [cytosol] → D-Fructose 1-phosphate [cytosol] + Pyruvate [cytosol]

521. L-Fucose 1-phosphate diffusion extracellular to periplasm
   L-Fucose 1-phosphate [extracellular space] ⇌ L-Fucose 1-phosphate [periplasm]

522. Fucose 1-phosphate transport via phosphate antiport, periplasmatic
   L-Fucose 1-phosphate [periplasm] + 2 phosphate [cytosol] ⇌ L-Fucose 1-phosphate [cytosol] + 2 phosphate [periplasm]

523. Fumarate diffusion extracellular to periplasm
   Fumarate [extracellular space] ⇌ Fumarate [periplasm]

524. Fumarate transport via proton symport (2 H), periplasmatic
   Fumarate [periplasm] + 2 H+ [periplasm] → Fumarate [cytosol] + 2 H+ [cytosol]

525. Fumarate transport via diffusion, periplasmatic
   Fumarate [cytosol] ⇌ Fumarate [periplasm]

526. fumarate irreversible transport via symport, periplasmatic
   Fumarate [periplasm] + H+ [periplasm] → Fumarate [cytosol] + H+ [cytosol]

527. fluvstatin-glucuronide diffusion extracellular to periplasm
   fluvstatin-glucuronide [extracellular space] ⇌ fluvstatin-glucuronide [periplasm]

528. Glucuronate transport in via proton symport fluvstatin-glucuronide, periplasmatic
   fluvstatin-glucuronide [periplasm] + H+ [periplasm] → fluvstatin-glucuronide [cytosol] + H+ [cytosol]

529. des-isopropyl-dihydro-fluvastatin-tetranor-glucuronide diffusion extracellular to periplasm
   des-isopropyl-dihydro-fluvastatin-tetranor-glucuronide [extracellular space] ⇌ des-isopropyl-dihydro-fluvastatin-tetranor-glucuronide [periplasm]

530. Glucuronate transport in via proton symport des-isopropyl-dihydro-fluvastatin-tetranor-glucuronide, periplasmatic
   des-isopropyl-dihydro-fluvastatin-tetranor-glucuronide [periplasm] + H+ [periplasm] → des-isopropyl-dihydro-fluvastatin-tetranor-glucuronide [cytosol] + H+ [cytosol]

531. beta-glucuronidase reaction product export des-isopropyl-dihydro-fluvastatin-tetranor, periplasmatic
   des-isopropyl-dihydro-fluvastatin-tetranor [cytosol] → des-isopropyl-dihydro-fluvastatin-tetranor [periplasm]

532. des-isopropyl-dihydro-fluvastatin-tetranor diffusion extracellular to periplasm
   des-isopropyl-dihydro-fluvastatin-tetranor [extracellular space] ⇌ des-isopropyl-dihydro-fluvastatin-tetranor [periplasm]

533. beta-glucuronidase reaction product export fluvastatin, periplasmatic
   fluvastatin [cytosol] → fluvastatin [periplasm]

534. fluvastatin diffusion extracellular to periplasm
   fluvastatin [extracellular space] ⇌ fluvastatin [periplasm]

535. D-Glucose 6-phosphate diffusion extracellular to periplasm
   D-Glucose 6-phosphate [extracellular space] ⇌ D-Glucose 6-phosphate [periplasm]

536. Glucose-6-phosphate transport via phosphate antiport, periplasmatic
   D-Glucose 6-phosphate [periplasm] + 2 phosphate [cytosol] → D-Glucose 6-phosphate [cytosol] + 2 phosphate [periplasm]

537. D-Galactonate diffusion extracellular to periplasm
   D-Galactonate [extracellular space] ⇌ D-Galactonate [periplasm]

538. D-galactonate transport via proton symport, reversible, periplasmatic
   D-Galactonate [periplasm] + H+ [periplasm] ⇌ D-Galactonate [cytosol] + H+ [cytosol]

539. D-Galactarate diffusion extracellular to periplasm
   D-Galactarate [extracellular space] ⇌ D-Galactarate [periplasm]

540. galactarate transport in via proton symport, periplasmatic
   D-Galactarate [periplasm] + H+ [periplasm] ⇌ D-Galactarate [cytosol] + H+ [cytosol]

541. galactitol diffusion extracellular to periplasm
   galactitol [extracellular space] ⇌ galactitol [periplasm]

542. Galactitol transport via PEP:Pyr PTS, periplasmatic
   galactitol [periplasm] + Phosphoenolpyruvate [cytosol] → Galactitol 1-phosphate [cytosol] + Pyruvate [cytosol]

543. galacturonate transport in via proton symport, periplasmatic
   D-Galacturonate [cytosol] + H+ [cytosol] ⇌ D-Galacturonate [periplasm] + H+ [periplasm]

544. D-Galacturonate diffusion extracellular to periplasm
   D-Galacturonate [extracellular space] ⇌ D-Galacturonate [periplasm]

545. D-Galactose diffusion extracellular to periplasm
   D-Galactose [extracellular space] ⇌ D-Galactose [periplasm]

546. D-galactose transport via ABC system, periplasmatic, EC 3.6.3.17
   ATP [cytosol] + D-Galactose [periplasm] + H2O [cytosol] → ADP [cytosol] + D-Galactose [cytosol] + H+ [cytosol] + phosphate [cytosol]

547. Galactose Transport (Uniport), periplasmatic
   D-Galactose [periplasm] ⇌ D-Galactose [cytosol]

548. D-Galactose Transport via Proton Symport, periplasmatic
   D-Galactose [periplasm] + 2 H+ [periplasm] → D-Galactose [cytosol] + 2 H+ [cytosol]

549. D-Glucosamine diffusion extracellular to periplasm
   D-Glucosamine [extracellular space] ⇌ D-Glucosamine [periplasm]

550. D-glucosamine transport via PEP:Pyr PTS, periplasmatic
   D-Glucosamine [periplasm] + Phosphoenolpyruvate [cytosol] → D-Glucosamine 6-phosphate [cytosol] + Pyruvate [cytosol]

551. gamma-butyrobetaine transport, periplasmatic
   gamma-butyrobetaine [cytosol] → gamma-butyrobetaine [periplasm]

552. Glycocholate diffusion extracellular to periplasm
   glycocholate [extracellular space] ⇌ glycocholate [periplasm]

553. glucuronide-conjugate of 3-methoxy-acetaminophen diffusion extracellular to periplasm
   glucuronide-conjugate of 3-methoxy-acetaminophen [extracellular space] ⇌ glucuronide-conjugate of 3-methoxy-acetaminophen [periplasm]

554. Glucuronate transport in via proton symport glucuronide-conjugate of 3-methoxy-acetaminophen, periplasmatic
   glucuronide-conjugate of 3-methoxy-acetaminophen [periplasm] + H+ [periplasm] → glucuronide-conjugate of 3-methoxy-acetaminophen [cytosol] + H+ [cytosol]

555. D-gluconate diffusion extracellular to periplasm
   D-gluconate [extracellular space] ⇌ D-gluconate [periplasm]

556. D-gluconate transport via proton symport, reversible, periplasmatic
   D-gluconate [periplasm] + H+ [periplasm] ⇌ D-gluconate [cytosol] + H+ [cytosol]

557. D-glucarate(2-) diffusion extracellular to periplasm
   D-glucarate(2-) [extracellular space] ⇌ D-glucarate(2-) [periplasm]

558. glucarate transport in via proton symport, periplasmatic
   D-glucarate(2-) [periplasm] + H+ [periplasm] ⇌ D-glucarate(2-) [cytosol] + H+ [cytosol]

559. D-glucuronate diffusion extracellular to periplasm
   D-glucuronate [extracellular space] ⇌ D-glucuronate [periplasm]

560. glucuronate transport in via proton symport, periplasmatic
   D-glucuronate [periplasm] + H+ [periplasm] ⇌ D-glucuronate [cytosol] + H+ [cytosol]

561. D-glucose diffusion extracellular to periplasm
   D-glucose [extracellular space] ⇌ D-glucose [periplasm]

562. D-glucose transport via ABC system, periplasmatic, EC 3.6.3.17
   ATP [cytosol] + D-glucose [periplasm] + H2O [cytosol] → ADP [cytosol] + D-glucose [cytosol] + H+ [cytosol] + phosphate [cytosol]

563. D-glucose transport via PEP:Pyr PTS, periplasmatic
   D-glucose [periplasm] + Phosphoenolpyruvate [cytosol] → D-Glucose 6-phosphate [cytosol] + Pyruvate [cytosol]

564. L-glutamine diffusion extracellular to periplasm
   L-glutamine [extracellular space] ⇌ L-glutamine [periplasm]

565. L-glutamine transport via ABC system, periplasmatic, EC 3.6.3.21
   ATP [cytosol] + L-glutamine [periplasm] + H2O [cytosol] → ADP [cytosol] + L-glutamine [cytosol] + H+ [cytosol] + phosphate [cytosol]

566. L-glutamine reversible transport via proton symport, periplasmatic
   L-glutamine [periplasm] + H+ [periplasm] ⇌ L-glutamine [cytosol] + H+ [cytosol]

567. Galantamine Glucuronide diffusion extracellular to periplasm
   Galantamine Glucuronide [extracellular space] ⇌ Galantamine Glucuronide [periplasm]

568. Glucuronate transport in via proton symport Galantamine Glucuronide, periplasmatic
   Galantamine Glucuronide [periplasm] + H+ [periplasm] → Galantamine Glucuronide [cytosol] + H+ [cytosol]

569. beta-glucuronidase reaction product export Galantamine, periplasmatic
   Galantamine [cytosol] → Galantamine [periplasm]

570. Galantamine diffusion extracellular to periplasm
   Galantamine [extracellular space] ⇌ Galantamine [periplasm]

571. L-glutamate diffusion extracellular to periplasm
   L-glutamate [extracellular space] ⇌ L-glutamate [periplasm]

572. L-glutamate transport via ABC system, periplasmatic, EC 3.6.3.21
   ATP [cytosol] + L-glutamate [periplasm] + H2O [cytosol] → ADP [cytosol] + L-glutamate [cytosol] + H+ [cytosol] + phosphate [cytosol]

573. L-glutamate transport in via proton symport, periplasmatic
   L-glutamate [periplasm] + H+ [periplasm] → L-glutamate [cytosol] + H+ [cytosol]

574. Major Facilitator (Mfs) Tcdb:2.A.18.6.3, periplasmatic
   L-glutamate [periplasm] + Sodium [periplasm] → L-glutamate [cytosol] + Sodium [cytosol]

575. Glycyl-L-asparagine diffusion extracellular to periplasm
   Glycyl-L-asparagine [extracellular space] ⇌ Glycyl-L-asparagine [periplasm]

576. Glycyl-L-asparagine transport via ABC system, periplasmatic
   ATP [cytosol] + Glycyl-L-asparagine [periplasm] + H2O [cytosol] → ADP [cytosol] + Glycyl-L-asparagine [cytosol] + H+ [cytosol] + phosphate [cytosol]

577. Glycyl-L-aspartate diffusion extracellular to periplasm
   Glycyl-L-aspartate [extracellular space] ⇌ Glycyl-L-aspartate [periplasm]

578. Glycyl-L-aspartate transport via ABC system, periplasmatic
   ATP [cytosol] + Glycyl-L-aspartate [periplasm] + H2O [cytosol] → ADP [cytosol] + Glycyl-L-aspartate [cytosol] + H+ [cytosol] + phosphate [cytosol]

579. glycine betaine diffusion extracellular to periplasm
   glycine betaine [extracellular space] ⇌ glycine betaine [periplasm]

580. Glycine betaine transport via ABC system, periplasmatic
   ATP [cytosol] + glycine betaine [periplasm] + H2O [cytosol] → ADP [cytosol] + glycine betaine [cytosol] + H+ [cytosol] + phosphate [cytosol]

581. Glycine betaine transport via proton symport, reversible, periplasmatic
   glycine betaine [periplasm] + H+ [periplasm] ⇌ glycine betaine [cytosol] + H+ [cytosol]

582. Glycerol 3-phosphate diffusion extracellular to periplasm
   Glycerol 3-phosphate [extracellular space] ⇌ Glycerol 3-phosphate [periplasm]

583. sn-Glycerol 3-phosphate transport via ABC system, periplasmatic, EC 3.6.3.20
   ATP [cytosol] + Glycerol 3-phosphate [periplasm] + H2O [cytosol] → ADP [cytosol] + Glycerol 3-phosphate [cytosol] + H+ [cytosol] + phosphate [cytosol]

584. glycerol-3-phosphate transport in via proton symport irreversible, periplasmatic
   Glycerol 3-phosphate [periplasm] + H+ [periplasm] → Glycerol 3-phosphate [cytosol] + H+ [cytosol]

585. glycolate diffusion extracellular to periplasm
   glycolate [extracellular space] ⇌ glycolate [periplasm]

586. glycolate transport via proton symport, reversible, periplasmatic
   glycolate [periplasm] + H+ [periplasm] ⇌ glycolate [cytosol] + H+ [cytosol]

587. Gly-Cys diffusion extracellular to periplasm
   Gly-Cys [extracellular space] ⇌ Gly-Cys [periplasm]

588. Gly-Cys ABC transporter, periplasmatic
   ATP [cytosol] + Gly-Cys [periplasm] + H2O [cytosol] → ADP [cytosol] + Gly-Cys [cytosol] + H+ [cytosol] + phosphate [cytosol]

589. Glycerol diffusion extracellular to periplasm
   Glycerol [extracellular space] ⇌ Glycerol [periplasm]

590. Glycerol Transport via Channel, periplasmatic
   Glycerol [cytosol] ⇌ Glycerol [periplasm]

591. Glycyl-L-glutamine diffusion extracellular to periplasm
   Glycyl-L-glutamine [extracellular space] ⇌ Glycyl-L-glutamine [periplasm]

592. Glycyl-L-glutamine transport via ABC system, periplasmatic
   ATP [cytosol] + Glycyl-L-glutamine [periplasm] + H2O [cytosol] → ADP [cytosol] + Glycyl-L-glutamine [cytosol] + H+ [cytosol] + phosphate [cytosol]

593. Glycyl-L-glutamate diffusion extracellular to periplasm
   Glycyl-L-glutamate [extracellular space] ⇌ Glycyl-L-glutamate [periplasm]

594. Glycyl-L-glutamate transport via ABC system, periplasmatic
   ATP [cytosol] + Glycyl-L-glutamate [periplasm] + H2O [cytosol] → ADP [cytosol] + Glycyl-L-glutamate [cytosol] + H+ [cytosol] + phosphate [cytosol]

595. Glycylleucine diffusion extracellular to periplasm
   Glycylleucine [extracellular space] ⇌ Glycylleucine [periplasm]

596. Transport of Glycylleucine by the Apical Pept1 Amino Acid Transporters, periplasmatic
   Glycylleucine [periplasm] + H+ [periplasm] → Glycylleucine [cytosol] + H+ [cytosol]

597. Glycyl-L-methionine diffusion extracellular to periplasm
   Glycyl-L-methionine [extracellular space] ⇌ Glycyl-L-methionine [periplasm]

598. Glycyl-L-methionine transport via ABC system, periplasmatic
   ATP [cytosol] + Glycyl-L-methionine [periplasm] + H2O [cytosol] → ADP [cytosol] + Glycyl-L-methionine [cytosol] + H+ [cytosol] + phosphate [cytosol]

599. Glycylphenylalanine diffusion extracellular to periplasm
   Glycylphenylalanine [extracellular space] ⇌ Glycylphenylalanine [periplasm]

600. Glycyl-L-phenylalanine transport via ABC system, periplasmatic
   ATP [cytosol] + Glycylphenylalanine [periplasm] + H2O [cytosol] → ADP [cytosol] + Glycylphenylalanine [cytosol] + H+ [cytosol] + phosphate [cytosol]

601. Glycylproline diffusion extracellular to periplasm
   Glycylproline [extracellular space] ⇌ Glycylproline [periplasm]

602. Glycyl-L-proline transport via ABC system, periplasmatic
   ATP [cytosol] + Glycylproline [periplasm] + H2O [cytosol] → ADP [cytosol] + Glycylproline [cytosol] + H+ [cytosol] + phosphate [cytosol]

603. Glycyl-L-tyrosine diffusion extracellular to periplasm
   Glycyl-L-tyrosine [extracellular space] ⇌ Glycyl-L-tyrosine [periplasm]

604. Glycyl-L-tyrosine transport via ABC system, periplasmatic
   ATP [cytosol] + Glycyl-L-tyrosine [periplasm] + H2O [cytosol] → ADP [cytosol] + Glycyl-L-tyrosine [cytosol] + H+ [cytosol] + phosphate [cytosol]

605. Glycine diffusion extracellular to periplasm
   Glycine [extracellular space] ⇌ Glycine [periplasm]

606. Glycine Reversible Transport via Proton Symport, periplasmatic
   Glycine [periplasm] + H+ [periplasm] ⇌ Glycine [cytosol] + H+ [cytosol]

607. Gemfibrozil 1-O-Beta-Glucuronide diffusion extracellular to periplasm
   Gemfibrozil 1-O-Beta-Glucuronide [extracellular space] ⇌ Gemfibrozil 1-O-Beta-Glucuronide [periplasm]

608. Glucuronate transport in via proton symport Gemfibrozil 1-O-Beta-Glucuronide, periplasmatic
   Gemfibrozil 1-O-Beta-Glucuronide [periplasm] + H+ [periplasm] → Gemfibrozil 1-O-Beta-Glucuronide [cytosol] + H+ [cytosol]

609. M3 Glucuronide diffusion extracellular to periplasm
   M3 Glucuronide [extracellular space] ⇌ M3 Glucuronide [periplasm]

610. Glucuronate transport in via proton symport M3 Glucuronide, periplasmatic
   M3 Glucuronide [periplasm] + H+ [periplasm] → M3 Glucuronide [cytosol] + H+ [cytosol]

611. beta-glucuronidase reaction product export Gemfibrozil M3 (Benzoic Acid Metabolite), periplasmatic
   Gemfibrozil M3 (Benzoic Acid Metabolite) [cytosol] → Gemfibrozil M3 (Benzoic Acid Metabolite) [periplasm]

612. Gemfibrozil M3 (Benzoic Acid Metabolite) diffusion extracellular to periplasm
   Gemfibrozil M3 (Benzoic Acid Metabolite) [extracellular space] ⇌ Gemfibrozil M3 (Benzoic Acid Metabolite) [periplasm]

613. M2 Glucuronide diffusion extracellular to periplasm
   M2 Glucuronide [extracellular space] ⇌ M2 Glucuronide [periplasm]

614. Glucuronate transport in via proton symport M2 Glucuronide, periplasmatic
   M2 Glucuronide [periplasm] + H+ [periplasm] → M2 Glucuronide [cytosol] + H+ [cytosol]

615. beta-glucuronidase reaction product export Gemfibrozil M2 (Benzyl Alcohol Metabolite), periplasmatic
   Gemfibrozil M2 (Benzyl Alcohol Metabolite) [cytosol] → Gemfibrozil M2 (Benzyl Alcohol Metabolite) [periplasm]

616. Gemfibrozil M2 (Benzyl Alcohol Metabolite) diffusion extracellular to periplasm
   Gemfibrozil M2 (Benzyl Alcohol Metabolite) [extracellular space] ⇌ Gemfibrozil M2 (Benzyl Alcohol Metabolite) [periplasm]

617. M1 Glucuronide diffusion extracellular to periplasm
   M1 Glucuronide [extracellular space] ⇌ M1 Glucuronide [periplasm]

618. Glucuronate transport in via proton symport M1 Glucuronide, periplasmatic
   M1 Glucuronide [periplasm] + H+ [periplasm] → M1 Glucuronide [cytosol] + H+ [cytosol]

619. beta-glucuronidase reaction product export Gemfibrozil M1 (4-Ring Hydroxylated Metabolite), periplasmatic
   Gemfibrozil M1 (4-Ring Hydroxylated Metabolite) [cytosol] → Gemfibrozil M1 (4-Ring Hydroxylated Metabolite) [periplasm]

620. Gemfibrozil M1 (4-Ring Hydroxylated Metabolite) diffusion extracellular to periplasm
   Gemfibrozil M1 (4-Ring Hydroxylated Metabolite) [extracellular space] ⇌ Gemfibrozil M1 (4-Ring Hydroxylated Metabolite) [periplasm]

621. beta-glucuronidase reaction product export Gemfibrozil, periplasmatic
   Gemfibrozil [cytosol] → Gemfibrozil [periplasm]

622. Gemfibrozil diffusion extracellular to periplasm
   Gemfibrozil [extracellular space] ⇌ Gemfibrozil [periplasm]

623. Guanosine diffusion extracellular to periplasm
   Guanosine [extracellular space] ⇌ Guanosine [periplasm]

624. Guanosine Transport in via Proton Symport Reversible, periplasmatic
   Guanosine [periplasm] + H+ [periplasm] ⇌ Guanosine [cytosol] + H+ [cytosol]

625. glucuronide-thiomethyl-acetaminophen conjugate diffusion extracellular to periplasm
   glucuronide-thiomethyl-acetaminophen conjugate [extracellular space] ⇌ glucuronide-thiomethyl-acetaminophen conjugate [periplasm]

626. Glucuronate transport in via proton symport glucuronide-thiomethyl-acetaminophen conjugate, periplasmatic
   glucuronide-thiomethyl-acetaminophen conjugate [periplasm] + H+ [periplasm] → glucuronide-thiomethyl-acetaminophen conjugate [cytosol] + H+ [cytosol]

627. Water diffusion extracellular to periplasm
   H2O [extracellular space] ⇌ H2O [periplasm]

628. H2O Transport via Diffusion, periplasmatic
   H2O [periplasm] ⇌ H2O [cytosol]

629. hydrogen transport, periplasmatic
   Hydrogen [cytosol] ⇌ Hydrogen [periplasm]

630. Hydrogen diffusion extracellular to periplasm
   Hydrogen [extracellular space] ⇌ Hydrogen [periplasm]

631. Hexadecanoate (n-C16:0) diffusion extracellular to periplasm
   Hexadecanoate (n-C16:0) [extracellular space] ⇌ Hexadecanoate (n-C16:0) [periplasm]

632. Hexadecanoate transport via proton symport, periplasmatic
   H+ [periplasm] + Hexadecanoate (n-C16:0) [periplasm] → H+ [cytosol] + Hexadecanoate (n-C16:0) [cytosol]

633. hexanesulfonate diffusion extracellular to periplasm
   hexanesulfonate [extracellular space] ⇌ hexanesulfonate [periplasm]

634. hexanesulfonate transport via ABC system, periplasmatic
   ATP [cytosol] + H2O [cytosol] + hexanesulfonate [periplasm] → ADP [cytosol] + H+ [cytosol] + hexanesulfonate [cytosol] + phosphate [cytosol]

635. Mercury (Hg+2) ABC transporter, periplasmatic
   ATP [cytosol] + H2O [cytosol] + Hg2+ [cytosol] → ADP [cytosol] + H+ [cytosol] + Hg2+ [periplasm] + phosphate [cytosol]

636. Hg2+ diffusion extracellular to periplasm
   Hg2+ [extracellular space] ⇌ Hg2+ [periplasm]

637. L-histidine diffusion extracellular to periplasm
   L-histidine [extracellular space] ⇌ L-histidine [periplasm]

638. Transport of L-Histidine by Y+ Transporter, periplasmatic
   L-histidine [cytosol] ⇌ L-histidine [periplasm]

639. L-histidine transport via ABC system, periplasmatic, EC 3.6.3.21
   ATP [cytosol] + H2O [cytosol] + L-histidine [periplasm] → ADP [cytosol] + H+ [cytosol] + L-histidine [cytosol] + phosphate [cytosol]

640. L histidine transport in via proton symport, periplasmatic
   H+ [periplasm] + L-histidine [periplasm] → H+ [cytosol] + L-histidine [cytosol]

641. Hesperetin 3,7-Diglucuronide diffusion extracellular to periplasm
   Hesperetin 3,7-Diglucuronide [extracellular space] ⇌ Hesperetin 3,7-Diglucuronide [periplasm]

642. Glucuronate transport in via proton symport Hesperetin 3 7-Diglucuronide, periplasmatic
   H+ [periplasm] + Hesperetin 3,7-Diglucuronide [periplasm] → H+ [cytosol] + Hesperetin 3,7-Diglucuronide [cytosol]

643. Hesperetin 3-O-Glucuronide 7-Sulfate diffusion extracellular to periplasm
   Hesperetin 3-O-Glucuronide 7-Sulfate [extracellular space] ⇌ Hesperetin 3-O-Glucuronide 7-Sulfate [periplasm]

644. Glucuronate transport in via proton symport Hesperetin 3-O-Glucuronide 7-Sulfate, periplasmatic
   H+ [periplasm] + Hesperetin 3-O-Glucuronide 7-Sulfate [periplasm] → H+ [cytosol] + Hesperetin 3-O-Glucuronide 7-Sulfate [cytosol]

645. Hesperetin 3-O-Glucuronide (Aglycone Of Hesperidin) diffusion extracellular to periplasm
   Hesperetin 3-O-Glucuronide (Aglycone Of Hesperidin) [extracellular space] ⇌ Hesperetin 3-O-Glucuronide (Aglycone Of Hesperidin) [periplasm]

646. Glucuronate transport in via proton symport Hesperetin 3-O-Glucuronide (Aglycone Of Hesperidin), periplasmatic
   H+ [periplasm] + Hesperetin 3-O-Glucuronide (Aglycone Of Hesperidin) [periplasm] → H+ [cytosol] + Hesperetin 3-O-Glucuronide (Aglycone Of Hesperidin) [cytosol]

647. beta-glucuronidase reaction product export Hesperetin 3-O-Glucuronide (Aglycone Of Hesperidin), periplasmatic
   Hesperetin 3-O-Glucuronide (Aglycone Of Hesperidin) [cytosol] → Hesperetin 3-O-Glucuronide (Aglycone Of Hesperidin) [periplasm]

648. beta-glucuronidase reaction product export Hesperetin 3-O-Sulfate, periplasmatic
   Hesperetin 3-O-Sulfate [cytosol] → Hesperetin 3-O-Sulfate [periplasm]

649. Hesperetin 3-O-Sulfate diffusion extracellular to periplasm
   Hesperetin 3-O-Sulfate [extracellular space] ⇌ Hesperetin 3-O-Sulfate [periplasm]

650. Hesperetin 7-O-Glucuronide 3-Sulfate diffusion extracellular to periplasm
   Hesperetin 7-O-Glucuronide 3-Sulfate [extracellular space] ⇌ Hesperetin 7-O-Glucuronide 3-Sulfate [periplasm]

651. Glucuronate transport in via proton symport Hesperetin 7-O-Glucuronide 3-Sulfate, periplasmatic
   H+ [periplasm] + Hesperetin 7-O-Glucuronide 3-Sulfate [periplasm] → H+ [cytosol] + Hesperetin 7-O-Glucuronide 3-Sulfate [cytosol]

652. Hesperetin 7-O-Glucuronide (Aglycone Of Hesperidin) diffusion extracellular to periplasm
   Hesperetin 7-O-Glucuronide (Aglycone Of Hesperidin) [extracellular space] ⇌ Hesperetin 7-O-Glucuronide (Aglycone Of Hesperidin) [periplasm]

653. Glucuronate transport in via proton symport Hesperetin 7-O-Glucuronide (Aglycone Of Hesperidin), periplasmatic
   H+ [periplasm] + Hesperetin 7-O-Glucuronide (Aglycone Of Hesperidin) [periplasm] → H+ [cytosol] + Hesperetin 7-O-Glucuronide (Aglycone Of Hesperidin) [cytosol]

654. beta-glucuronidase reaction product export Hesperetin 7-O-Glucuronide (Aglycone Of Hesperidin), periplasmatic
   Hesperetin 7-O-Glucuronide (Aglycone Of Hesperidin) [cytosol] → Hesperetin 7-O-Glucuronide (Aglycone Of Hesperidin) [periplasm]

655. beta-glucuronidase reaction product export Hesperetin 7-O-Sulfate, periplasmatic
   Hesperetin 7-O-Sulfate [cytosol] → Hesperetin 7-O-Sulfate [periplasm]

656. Hesperetin 7-O-Sulfate diffusion extracellular to periplasm
   Hesperetin 7-O-Sulfate [extracellular space] ⇌ Hesperetin 7-O-Sulfate [periplasm]

657. beta-glucuronidase reaction product export Hesperetin, periplasmatic
   Hesperetin [cytosol] → Hesperetin [periplasm]

658. Hesperetin diffusion extracellular to periplasm
   Hesperetin [extracellular space] ⇌ Hesperetin [periplasm]

659. Hypoxanthine diffusion extracellular to periplasm
   Hypoxanthine [extracellular space] ⇌ Hypoxanthine [periplasm]

660. Hypoxanthine transport irreversible, periplasmatic
   Hypoxanthine [periplasm] → Hypoxanthine [cytosol]

661. proton diffusion extracellular to periplasm
   H+ [extracellular space] ⇌ H+ [periplasm]

662. ibuprofen acyl glucuronide diffusion extracellular to periplasm
   ibuprofen acyl glucuronide [extracellular space] ⇌ ibuprofen acyl glucuronide [periplasm]

663. Glucuronate transport in via proton symport ibuprofen acyl glucuronide, periplasmatic
   H+ [periplasm] + ibuprofen acyl glucuronide [periplasm] → H+ [cytosol] + ibuprofen acyl glucuronide [cytosol]

664. beta-glucuronidase reaction product export ibuprofen-S, periplasmatic
   ibuprofen-S [cytosol] → ibuprofen-S [periplasm]

665. ibuprofen-S diffusion extracellular to periplasm
   ibuprofen-S [extracellular space] ⇌ ibuprofen-S [periplasm]

666. L-Idonate diffusion extracellular to periplasm
   L-Idonate [extracellular space] ⇌ L-Idonate [periplasm]

667. L-idonate transport via proton symport, reversible, periplasmatic, EC 3.6.3
   H+ [periplasm] + L-Idonate [periplasm] ⇌ H+ [cytosol] + L-Idonate [cytosol]

668. L-isoleucine diffusion extracellular to periplasm
   L-isoleucine [extracellular space] ⇌ L-isoleucine [periplasm]

669. L-isoleucine transport via ABC system, periplasmatic
   ATP [cytosol] + H2O [cytosol] + L-isoleucine [periplasm] → ADP [cytosol] + H+ [cytosol] + L-isoleucine [cytosol] + phosphate [cytosol]

670. L-isoleucine reversible transport via proton symport, periplasmatic
   H+ [periplasm] + L-isoleucine [periplasm] ⇌ H+ [cytosol] + L-isoleucine [cytosol]

671. Indomethacin Glucuronide diffusion extracellular to periplasm
   Indomethacin Glucuronide [extracellular space] ⇌ Indomethacin Glucuronide [periplasm]

672. Glucuronate transport in via proton symport Indomethacin Glucuronide, periplasmatic
   H+ [periplasm] + Indomethacin Glucuronide [periplasm] → H+ [cytosol] + Indomethacin Glucuronide [cytosol]

673. beta-glucuronidase reaction product export Indomethacin, periplasmatic
   Indomethacin [cytosol] → Indomethacin [periplasm]

674. Indomethacin diffusion extracellular to periplasm
   Indomethacin [extracellular space] ⇌ Indomethacin [periplasm]

675. indole-3-acetate diffusion extracellular to periplasm
   indole-3-acetate [extracellular space] ⇌ indole-3-acetate [periplasm]

676. Indole-3-acetate transport in via proton symport reversible, periplasmatic
   H+ [periplasm] + indole-3-acetate [periplasm] ⇌ H+ [cytosol] + indole-3-acetate [cytosol]

677. Indole diffusion extracellular to periplasm
   Indole [extracellular space] ⇌ Indole [periplasm]

678. Indole transport via proton symport, reversible, periplasmatic
   H+ [periplasm] + Indole [periplasm] ⇌ H+ [cytosol] + Indole [cytosol]

679. Inosine diffusion extracellular to periplasm
   Inosine [extracellular space] ⇌ Inosine [periplasm]

680. Inosine Transport in via Proton Symport, Reversible, periplasmatic
   H+ [periplasm] + Inosine [periplasm] ⇌ H+ [cytosol] + Inosine [cytosol]

681. Indanyl Glucuronide M1 diffusion extracellular to periplasm
   Indanyl Glucuronide M1 [extracellular space] ⇌ Indanyl Glucuronide M1 [periplasm]

682. Glucuronate transport in via proton symport Indanyl Glucuronide M1, periplasmatic
   H+ [periplasm] + Indanyl Glucuronide M1 [periplasm] → H+ [cytosol] + Indanyl Glucuronide M1 [cytosol]

683. beta-glucuronidase reaction product export Indinavir, periplasmatic
   Indinavir [cytosol] → Indinavir [periplasm]

684. Indinavir diffusion extracellular to periplasm
   Indinavir [extracellular space] ⇌ Indinavir [periplasm]

685. Isethionic acid diffusion extracellular to periplasm
   Isethionic acid [extracellular space] ⇌ Isethionic acid [periplasm]

686. isethionate transport via ABC system, periplasmatic
   ATP [cytosol] + H2O [cytosol] + Isethionic acid [periplasm] → ADP [cytosol] + H+ [cytosol] + Isethionic acid [cytosol] + phosphate [cytosol]

687. Isoniazid diffusion extracellular to periplasm
   Isoniazid [extracellular space] ⇌ Isoniazid [periplasm]

688. Isoniazid permease, periplasmatic
   Isoniazid [periplasm] ⇌ Isoniazid [cytosol]

689. Isosorbide 5-Mononitrate 2-Beta-D-Glucuronide diffusion extracellular to periplasm
   Isosorbide 5-Mononitrate 2-Beta-D-Glucuronide [extracellular space] ⇌ Isosorbide 5-Mononitrate 2-Beta-D-Glucuronide [periplasm]

690. Glucuronate transport in via proton symport Isosorbide 5-Mononitrate 2-Beta-D-Glucuronide, periplasmatic
   H+ [periplasm] + Isosorbide 5-Mononitrate 2-Beta-D-Glucuronide [periplasm] → H+ [cytosol] + Isosorbide 5-Mononitrate 2-Beta-D-Glucuronide [cytosol]

691. beta-glucuronidase reaction product export Isosorbide 5-Mononitrate, periplasmatic
   Isosorbide 5-Mononitrate [cytosol] → Isosorbide 5-Mononitrate [periplasm]

692. Isosorbide 5-Mononitrate  diffusion extracellular to periplasm
   Isosorbide 5-Mononitrate [extracellular space] ⇌ Isosorbide 5-Mononitrate [periplasm]